A KEGG organism pathway
Organism: Yersinia enterocolitica (type O:5) YE53/03 (Prokaryotes > Bacteria > Enterobacteria > Yersinia)
Projected from a reference pathway through KEGG orthologs, so not all of it need apply to this organism.

## Genes
- YE5303_04641: putative 5-formyltetrahydrofolate cyclo-ligase-family protein [K01934; EC 6.3.3.2]
- folA (YE5303_27111): dihydrofolate reductase [K00287; EC 1.5.1.3]
- glyA (YE5303_08011): serine hydroxymethyltransferase [K00600; EC 2.1.2.1]
- thyA (YE5303_05791): thymidylate synthase [K00560; EC 2.1.1.45]
- metH (YE5303_00051): 5-Methyltetrahydrofolate--homocysteine methyltransferase [K00548; EC 2.1.1.13]

This pathway is Folate transport and metabolism - Yersinia enterocolitica (type O:5) YE53/03.
KEGG pathway yee04981
Class: Organismal Systems > Digestive system
